pfal_GV (Chenmengpin/computational-biology), a genome-scale metabolic model of Plasmodium falciparum 3D7: subsystems with one or two reactions

Riboflavin Metabolism
1. acid phosphatase (FMN) (ACP1(FMN))
   FMN + H2O => Phosphate + Riboflavin  (cytosol)
   Genes: CPPED1 [PF3D7_1403900] or PF3D7_1430300
2. acid phosphatase (THMDP), EC 3.1.3.2
   2 H2O + Thiaminediphosphate => H+ + 2 Phosphate + Thiamin  (cytosol)
   Genes: GAP50 [PF3D7_0918000]

Polyamine Metabolism
1. adenosylmethionine decarboxylase (ADMDC), EC 4.1.1.50
   S-Adenosyl-L-methionine + H+ => S-Adenosylmethioninamine + CO2  (cytosol)
   Genes: AdoMetDC/ODC [PF3D7_1033100]

Asparagine and Aspartate metabolism
1. asparagine synthase (glutamine-hydrolysing) (ASNS1), EC 6.3.5.4
   L-Aspartate + ATP + L-Glutamine + H2O => AMP + L-Asparagine + L-Glutamate + H+ + Diphosphate  (cytosol)
   Genes: AS [PF3D7_0309500]
2. aspartate carbamoyltransferase (ASPCT), EC 2.1.3.2
   L-Aspartate + Carbamoylphosphate => N-Carbamoyl-L-aspartate + H+ + Phosphate  (cytosol)
   Genes: ATCase [PF3D7_1344800]

Shikimate biosynthesis
1. Chorismate pyruvate lyase (CHRPL), EC 4.1.3.40
   chorismate => 4-Hydroxybenzoate + Pyruvate  (cytosol)

Isoprenoid Biosynthesis
1. 1-hydroxy-2-methyl-2-(E)-butenyl 4-diphosphate reductase (dmpp) (NADP), apicoplast (DMPPSyc)
   H+ + 1-hydroxy-2-methyl-2-(E)-butenyl4-diphosphate + Nicotinamideadeninedinucleotidephosphate-reduced => Dimethylallyldiphosphate + H2O + Nicotinamideadeninedinucleotidephosphate  (apicoplast)
   Genes: LytB [PF3D7_0104400]
2. 1-hydroxy-2-methyl-2-(E)-butenyl 4-diphosphate reductase (ipdp) (NADP), apicoplast (IPDPSyc)
   H+ + 1-hydroxy-2-methyl-2-(E)-butenyl4-diphosphate + Nicotinamideadeninedinucleotidephosphate-reduced => H2O + Isopentenyldiphosphate + Nicotinamideadeninedinucleotidephosphate  (apicoplast)
   Genes: LytB [PF3D7_0104400]

Pentose Phosphate Cycle
1. deoxyribose-phosphate aldolase reversible (DRPAr)
   2-Deoxy-D-ribose5-phosphate <=> Acetaldehyde + Glyceraldehyde3-phosphate  (cytosol)
   Genes: DPA [PF3D7_1021600]

Mitochondrial electron flow
1. glycerol-3-phosphate dehydrogenase (NAD), apicoplast (G3PD1rc)
   Dihydroxyacetonephosphate + H+ + Nicotinamideadeninedinucleotide-reduced <=> Glycerol3-phosphate + Nicotinamideadeninedinucleotide  (apicoplast)
   Genes: G3PDH [PF3D7_1114800]

Glutathione Metabolism
1. gamma-glutamylcysteine synthetase (GLUCYS), EC 6.3.2.2
   ATP + L-Cysteine + L-Glutamate => ADP + gamma-L-Glutamyl-L-cysteine + H+ + Phosphate  (cytosol)
   Genes: gammaGCS [PF3D7_0918900]
2. glutathione synthetase (GTHS), EC 6.3.2.3
   ATP + gamma-L-Glutamyl-L-cysteine + Glycine => ADP + Reducedglutathione + H+ + Phosphate  (cytosol)
   Genes: GS [PF3D7_0512200]

Alternate Carbon
1. gluconokinase (GNK), EC 2.7.1.12
   ATP + D-Gluconate => 6-Phospho-D-gluconate + ADP + H+  (cytosol)
   Genes: PF3D7_1351600

Polyphosphate Metabolism
1. guanosine-5'-triphosphate,3'-diphosphate diphosphatase (GTPDPDP), EC 3.6.1.11, 3.6.1.40
   Guanosine3-diphosphate5-triphosphate + H2O => H+ + Phosphate + Guanosine3,5-bis(diphosphate)  (cytosol)
   Genes: PF3D7_1402000

Porphyrin metabolism
1. guanylate cyclase (GUACYC), EC 4.6.1.1, 4.6.1.2
   GTP => 3,5-CyclicGMP + Diphosphate  (cytosol)
   Genes: GCbeta [PF3D7_1360500] or GCalpha [PF3D7_1138400]

Hemoglobin digestion
1. Hemozoin Synthase (HMZ)
   8 HemeBoxidized => Hemozoin  (lysosome)
   Genes: HDP [PF3D7_1446800]

Lysine metabolism
1. lysine decarboxylase (LYSDC), EC 4.1.1.18
   H+ + L-Lysine => 1,5-Diaminopentane + CO2  (cytosol)
   Genes: PF3D7_0405700 or PF3D7_0413700

TCA Cycle
1. malate dehydrogenase (MDH), EC 1.1.1.299, 1.1.1.37
   L-Malate + Nicotinamideadeninedinucleotide <=> H+ + Nicotinamideadeninedinucleotide-reduced + Oxaloacetate  (cytosol)
   Genes: MDH [PF3D7_0618500]

TCA cycle
1. ornithine transaminase reversible (ORNTAr)
   2-Oxoglutarate + Ornithine <=> L-Glutamate + L-Glutamate5-semialdehyde  (cytosol)
   Genes: OAT [PF3D7_0608800]

Pyridoxine Metabolism
1. Pyridoxal-5-phosphate synthase (ribulose) (PLPS1)
   Glyceraldehyde3-phosphate + L-Glutamine + D-Ribulose5-phosphate <=> L-Glutamate + H+ + 3 H2O + Phosphate + Pyridoxal5-phosphate  (cytosol)
   Genes: PDX2 [PF3D7_1116200] and PDX1 [PF3D7_0621200]

Carbohydrate Metabolism
1. phosphoenolpyruvate carboxylase (PPC), EC 4.1.1.31
   CO2 + H2O + Phosphoenolpyruvate => H+ + Oxaloacetate + Phosphate  (cytosol)
   Genes: PEPC [PF3D7_1426700]
2. phosphoenolpyruvate carboxykinase (PPCK), EC 4.1.1.49
   ATP + Oxaloacetate => ADP + CO2 + Phosphoenolpyruvate  (cytosol)
   Genes: PEPCK [PF3D7_1342800]

Pantothenate and CoA Biosynthesis
1. phosphopantothenate-cysteine ligase (PPNCL2), EC 6.3.2.5
   D-4-Phosphopantothenate + CTP + L-Cysteine => N-((R)-4-Phosphopantothenoyl)-L-cysteine + CMP + H+ + Diphosphate  (cytosol)
   Genes: PF3D7_0412300 or PPCS [PF3D7_1102400]

Thiamine metabolism
1. transketolase (TKT1), EC 2.2.1.1
   alpha-D-Ribose5-phosphate + D-Xylulose5-phosphate <=> Glyceraldehyde3-phosphate + Sedoheptulose7-phosphate  (cytosol)
   Genes: TK [PF3D7_0610800]
2. transketolase (TKT2), EC 2.2.1.1
   D-Erythrose4-phosphate + D-Xylulose5-phosphate <=> D-Fructose6-phosphate + Glyceraldehyde3-phosphate  (cytosol)
   Genes: TK [PF3D7_0610800]

aminosugar metabolism
1. chitinase (CHTNASE)
   chitin + 2 H2O => 3 N Acetyl D glucosamine  (cytosol)
   Genes: CHT1 [PF3D7_1252200]

Biotin metabolism
1. biotin-[acetyl-CoA-carboxylase] ligase (BACCL), EC 6.2.1.11, 6.3.4.10, 6.3.4.11
   Biotin + ATP + H+ => biotinyl-5-AMP(1-) + Diphosphate  (cytosol)
   Genes: HCS2 [PF3D7_1460000] or ACC [PF3D7_1469600]

Isoprenoids metabolism
1. FRDNPRr NADP (FRDNPRr_NADP)
   Ferredoxin(reduced) + Nicotinamideadeninedinucleotidephosphate => Ferredoxin(oxidized) + H+ + Nicotinamideadeninedinucleotidephosphate-reduced  (apicoplast)
   Genes: FNR [PF3D7_0623200]
2. FRDNPRr NAD (FRDNPRr_NAD)
   Ferredoxin(reduced) + Nicotinamideadeninedinucleotide => Ferredoxin(oxidized) + H+ + Nicotinamideadeninedinucleotide-reduced  (apicoplast)
   Genes: FNR [PF3D7_0623200]

Thiamine Metabolism
1. thiamine phosphate diphosphorylase (TMPPP), EC 2.5.1.3
   2-Methyl-4-amino-5-hydroxymethylpyrimidinediphosphate + 4-Methyl-5-(2-phosphoethyl)-thiazole + H+ => Diphosphate + Thiaminmonophosphate  (cytosol)
   Genes: PF3D7_0614000

Purine Metabolism
1. ATP diphosphohydrolase-apyrase (ATPH1), EC 3.6.1.5
   ATP + 2 H2O => AMP + 2 H+ + 2 Phosphate  (cytosol)
   Genes: E-NTPDase [PF3D7_1431800]

Protein synthesis
1. incorporation of asn-L residue into a protein (PS_asn-L(c))
   L-Asparagine => protein-linkedasparagineresidue(N-glycosylationsite) + H2O  (cytosol)

pterin metabolism
1. sepiapterin reductase (SPR), EC 1.1.1.153
   6-Pyruvoyl-5,6,7,8-tetrahydropterin + 2 H+ + 2 Nicotinamideadeninedinucleotidephosphate-reduced => Tetrahydrobiopterin + 2 Nicotinamideadeninedinucleotidephosphate  (cytosol)
2. Tetrahydrobiopterin-4a-carbinolamine dehydratase 4.2.1.96 (THBPT4ACAMDASE)
   Tetrahydrobiopterin-4a-carbinolamine => 6,7-dihydrobiopterin + H2O  (cytosol)
   Genes: PCD [PF3D7_1108300]

Selenoamino acid metabolism
1. Selenocysteine lyase (SELCYSLY2)
   Selenocysteine + Pyridoxine5-phosphate => L-Alanine + H+ + Pyridoxal5-phosphate + Selenide  (cytosol)
2. Selenocysteine lyase 4.4.1.16 (SELCYSLY3)
   Selenocysteine + Nicotinamideadeninedinucleotidephosphate-reduced => L-Alanine + Nicotinamideadeninedinucleotidephosphate + Selenide  (cytosol)